Tryptophan metabolism in Agathobacter rectalis ATCC 33656
Subsystem of 515619.6 (emmamglass/PATHGENN), a genome-scale metabolic model of Agathobacter rectalis ATCC 33656. It holds 6 reactions and 4 genes.
The model file names no subsystems; reactions are grouped by the subsystem or pathway that their identifiers have in BiGG, VMH, KEGG or MetaCyc, so a group may be only a fragment of its pathway.
The model names genes by KEGG entries, such as lagg:B0E33_10030. These are probably homologs, not this organism's own genes.

1. Indole Acetamide Hydrolase (rxn38702_c), EC 3.5.1.4
   Indole-3-acetamide + H2O -> Indoleacetate + NH3  (cytosol)
   Genes: lagg:B0E33_10030 or vei:Veis_0353

2. Hydorogen-peroxide:hydrogen-peroxide oxidoreductase (rxn11962_c), EC 1.11.1.21, 1.11.1.6
   2 3-Hydroxyanthranilate + 4 O2 -> 2 O2- + Cinnavalininate + 2 H2O2 + 2 H+  (cytosol)
   Genes: rsa:RSal33209_0845

3. Tryptamine:Oxygen Oxidoreductase(Deaminating) (rxn31773_c), EC 1.4.3.22, 1.4.3.4, 1.4.3.6
   Tryptamine + H2O + O2 -> Indoleacetaldehyde + NH3 + H2O2  (cytosol)
   Genes: rrs:RoseRS_2594

4. Serotonin Oxidase (rxn21114_c), EC 1.4.3.4
   Serotonin + H2O + O2 -> 5-Hydroxyindoleacetaldehyde + NH3 + H2O2  (cytosol)
   Genes: rrs:RoseRS_2594

5. 3-Hydroxykynurenamine:Oxygen Oxidoreductase(Deaminating)(Flavin-Containing) (rxn03358_c), EC 1.4.3.4
   3-Hydroxykynurenamine + O2 -> Quinoline-4,8-diol + NH3 + H2O2  (cytosol)
   Genes: rrs:RoseRS_2594

6. 5-Hydroxykynurenamine:Oxygen Oxidoreductase(Deaminating)(Flavin-Containing) (rxn03359_c), EC 1.4.3.4
   5-Hydroxykynurenamine + O2 -> Quinoline-4,6-diol + NH3 + H2O2  (cytosol)
   Genes: rrs:RoseRS_2594

Genes: lagg:B0E33_10030, vei:Veis_0353, rsa:RSal33209_0845, rrs:RoseRS_2594